# Nucleotide excision repair - Paenibacillus sp. FSL R5-0912
KEGG pathway paeq03420
Organism: Paenibacillus sp. FSL R5-0912 (Prokaryotes > Bacteria > Bacilli > Paenibacillus)
Projected from a reference pathway through KEGG orthologs, so not all of it need apply to this organism.
Class: Genetic Information Processing > Replication and repair

[Genes]
  R50912_00215: transcription-repair coupling factor [K03723; EC 5.6.2.4]
  R50912_31215: excinuclease ABC subunit A [K03701]
  R50912_31220: excinuclease ABC subunit B [K03702]
  R50912_28340: excinuclease ABC subunit C [K03703]
  R50912_32980: UvrABC system subunit C [K03703]
  R50912_01830: ATP-dependent DNA helicase UvrD [K03657; EC 5.6.2.4]
  R50912_07590: hypothetical protein [K03657; EC 5.6.2.4]
  R50912_13575: helicase [K03657; EC 5.6.2.4]
  R50912_15160: helicase [K03657; EC 5.6.2.4]
  R50912_26335: helicase UvrD [K03657; EC 5.6.2.4]
  R50912_31050: ATP-dependent DNA helicase PcrA [K03657; EC 5.6.2.4]
  R50912_11070: DNA polymerase I [K02335; EC 2.7.7.7]
  R50912_31045: NAD-dependent DNA ligase LigA [K01972; EC 6.5.1.2]
  R50912_14750: helicase [K10843; EC 5.6.2.4]
  R50912_32145: ATP-dependent helicase [K10844; EC 5.6.2.3]
